A KEGG organism pathway
Organism: Achromobacter sp. 77 (Prokaryotes > Bacteria > Betaproteobacteria > Achromobacter)
The steps and any description are KEGG's general ones. This genome's genes are matched to them by orthology.
Only part of this genome's gene assignments is listed here.

Reactions
- Links L-Aspartate 4-semialdehyde and L-2,4-Diaminobutanoate. L-Glutamate + L-Aspartate 4-semialdehyde <=> 2-Oxoglutarate + L-2,4-Diaminobutanoate (R06977, EC 2.6.1.76). Catalysed by diaminobutyrate-2-oxoglutarate transaminase: ectB (H4P35_08550).

This pathway is Biosynthesis of various siderophores - Achromobacter sp. 77.
KEGG pathway acho00975
Class: Metabolism > Biosynthesis of other secondary metabolites
